Folate biosynthesis in Streptococcus anginosus
Subsystem of 1328.24 (emmamglass/Bacterial_Pathogens_GENRE_Database), a genome-scale metabolic model of Streptococcus anginosus. It holds 9 reactions and 7 genes.
The model file names no subsystems; reactions are grouped by the subsystem or pathway that their identifiers have in BiGG, VMH, KEGG or MetaCyc, so a group may be only a fragment of its pathway.
Identifiers like lcj:NCTC11976_01123 are KEGG genes, often of other species, which seem to stand in for this genome's matching genes.

reaction | equation | compartment | EC | gene rule | PMID
7-Aminomethyl-7-Carbaguanine:Nadp+ Oxidoreductase | Base Q + 2 NADP <=> 7-Cyano-7-deazaguanine + 2 NADPH + 3 H+ | cytosol | 1.7.1.13 | lcj:NCTC11976_01123 or lfa:LFA_3198 | -
Gtp 8,9-Hydrolase | H2O + GTP => Formamidopyrimidine nucleoside triphosphate + H+ | cytosol | 3.5.4.16 | fne:FSDG_00144 | -
Formamidopyrimidine Nucleoside Triphosphate Amidohydrolase | H2O + Formamidopyrimidine nucleoside triphosphate <=> 2,5-Diaminopyrimidine nucleoside triphosphate + Formate + H+ | cytosol | 3.5.4.16 | fne:FSDG_00144 | -
2,5-Diaminopyrimidine Nucleoside Triphosphate Mutase | 2,5-Diaminopyrimidine nucleoside triphosphate <=> 2,5-Diamino-6-(5'-triphosphoryl-3',4'-trihydroxy-2'-oxopentyl)- amino-4-oxopyrimidine | cytosol | 3.5.4.16 | fne:FSDG_00144 | -
2-Amino-4-Hydroxy-6-(Erythro-1,2,3-Trihydroxypropyl) Dihydropteridine Triphosphate Hydrolase | 2,5-Diamino-6-(5'-triphosphoryl-3',4'-trihydroxy-2'-oxopentyl)- amino-4-oxopyrimidine => 7,8-Dihydroneopterin 3'-triphosphate + H2O | cytosol | 3.5.4.16 | fne:FSDG_00144 | -
Dihydroneopterin triphosphate pyrophosphatase | H2O + 7,8-Dihydroneopterin 3'-triphosphate => Dihydroneopterin phosphate + PPi + H+ | cytosol | 3.6.1.-, 3.6.1.67 | sans:DK43_04450 or rpne:NCTC8284_01297 | -
Folylpolyglutamate synthase | ATP + L-Glutamate + Tetrahydrofolate <=> THF-L-glutamate + ADP + Phosphate + H+ | cytosol | 6.3.2.17 | sans:DK43_08995 or sans:DK43_00740 | -
Tetrahydrofolyl-[Glu](n):L-glutamate gamma-ligase (ADP-forming) | ATP + L-Glutamate <=> ADP + Phosphate + THF-L-glutamate | cytosol | 6.3.2.17 | sans:DK43_08995 or sans:DK43_00740 | -
7,8-dihydrofolate synthetase | Dihydropteroate + ATP + L-Glutamate => Dihydrofolate + ADP + Phosphate + H+ | cytosol | 6.3.2.12, 6.3.2.17 | sans:DK43_08995 or sans:DK43_00740 | -